Alanine, aspartate and glutamate metabolism in Marinobacter salarius
Subsystem of KBase model GCF_000831005.1, a genome-scale metabolic model of Marinobacter salarius. It holds 14 reactions and 15 genes.
The model file names no subsystems; reactions are grouped by the subsystem or pathway that their identifiers have in BiGG, VMH, KEGG or MetaCyc, so a group may be only a fragment of its pathway.

reaction | equation | compartment | EC | gene rule | PMID
rxn00262_c0: L-Aspartic acid:oxygen oxidoreductase (deaminating) | H2O + O2 + L-Aspartate => NH3 + H2O2 + Oxaloacetate | cytosol | 1.4.3.16, 1.4.3.2 | AU15_RS15955 | -
rxn00260_c0: L-Aspartate:2-oxoglutarate aminotransferase | 2-Oxoglutarate + L-Aspartate <=> L-Glutamate + Oxaloacetate | cytosol | 2.6.1.1 | AU15_RS15210 and AU15_RS16155 and AU15_RS06110 | -
rxn00555_c0: L-glutamine:D-fructose-6-phosphate isomerase (deaminating) | L-Glutamine + D-fructose-6-phosphate <=> L-Glutamate + D-Glucosamine phosphate | cytosol | 2.6.1.16 | AU15_RS03860 | -
rxn00503_c0: (S)-1-pyrroline-5-carboxylate:NAD+ oxidoreductase | 2 H2O + NAD + 1-Pyrroline-5-carboxylate <=> NADH + L-Glutamate + H+ | cytosol | 1.5.1.12 | AU15_RS12115 | -
rxn00182_c0: L-Glutamate:NAD+ oxidoreductase (deaminating) | H2O + NAD + L-Glutamate <=> NADH + NH3 + 2-Oxoglutarate + H+ | cytosol | 1.4.1.2, 1.4.1.3, 1.4.1.4 | AU15_RS21915 and AU15_RS21920 and AU15_RS12110 | -
rxn00085_c0: L-Glutamate:NADP+ oxidoreductase (transaminating) | NADP + 2 L-Glutamate <=> NADPH + 2-Oxoglutarate + L-Glutamine + H+ | cytosol | 1.4.1.13 | AU15_RS17265 and AU15_RS05545 | -
rxn00189_c0: L-Glutamine amidohydrolase | H2O + L-Glutamine => NH3 + L-Glutamate | cytosol | 3.5.1.2, 3.5.1.38, 6.3.5.4 | AU15_RS17470 | -
rxn00187_c0: L-Glutamate:ammonia ligase (ADP-forming) | ATP + NH3 + L-Glutamate => ADP + Phosphate + L-Glutamine + H+ | cytosol | 6.3.1.2 | AU15_RS09370 | -
rxn00278_c0: L-Alanine:NAD+ oxidoreductase (deaminating) | H2O + NAD + L-Alanine <=> NADH + NH3 + Pyruvate + H+ | cytosol | 1.4.1.1 | AU15_RS01695 | -
rxn00341_c0: N-Carbamoyl-L-aspartate amidohydrolase | CO2 + NH3 + L-Aspartate => H2O + 2 H+ + N-Carbamoyl-L-aspartate | cytosol | 3.5.1.7 | - | -
rxn01434_c0: L-Citrulline:L-aspartate ligase (AMP-forming) | ATP + L-Aspartate + Citrulline => PPi + AMP + 2 H+ + L-Argininosuccinate | cytosol | 6.3.4.5 | - | -
rxn00802_c0: 2-(Nomega-L-arginino)succinate arginine-lyase (fumarate-forming) | L-Argininosuccinate <=> L-Arginine + Fumarate | cytosol | 4.3.2.1 | AU15_RS03235 | -
rxn00340_c0: L-Aspartate:ammonia ligase (AMP-forming) | ATP + NH3 + L-Aspartate => PPi + AMP + 2 H+ + L-Asparagine | cytosol | 6.3.1.1, 6.3.5.4 | - | -
rxn00272_c0: L-Alanine:glyoxylate aminotransferase | L-Alanine + Glyoxalate => Pyruvate + Glycine | cytosol | 2.6.1.44 | - | -